Pentose and glucuronate interconversions in Leptospira kmetyi
Subsystem of 408139.4 (emmamglass/ProbioticsAndWomensHealth), a genome-scale metabolic model of Leptospira kmetyi. It holds 4 reactions and 5 genes.
The model file names no subsystems; reactions are grouped by the subsystem or pathway that their identifiers have in BiGG, VMH, KEGG or MetaCyc, so a group may be only a fragment of its pathway.
Identifiers like sbu:SpiBuddy_3010 are KEGG genes, often of other species, which seem to stand in for this genome's matching genes.

1. D-Altronate:NAD+ 3-oxidoreductase, EC 1.1.1.58
   D-Altronate + NAD <=> D-Tagaturonate + NADH + H+  (cytosol)
   Genes: sbu:SpiBuddy_3010

2. 2,5-dioxopentanoate:NADP+ 5-oxidoreductase, EC 1.2.1.26, 1.2.1.3
   2,5-Dioxopentanoate + H2O + NADP <=> NADPH + 2-Oxoglutarate + 2 H+  (cytosol)
   Genes: lkm:EFP84_06865 or sld:T261_0279

3. 2-Dehydro-3-deoxy-D-gluconate:NAD+ 5-oxidoreductase, EC 1.1.1.125, 1.1.1.127
   2-keto-3-deoxygluconate + NAD <=> 2,5-Diketo-3-deoxy-D-gluconate + NADH + H+  (cytosol)
   Genes: lkm:EFP84_20715

4. GALU, EC 2.7.7.9
   UTP + Glucose-1-phosphate <=> PPi + UDP-glucose  (cytosol)
   Genes: lkm:EFP84_20620

Genes: sbu:SpiBuddy_3010, lkm:EFP84_06865, sld:T261_0279, lkm:EFP84_20715, lkm:EFP84_20620